One subsystem of Genome-scale model of Yarrowia lipolytica W29 (yhong075-sketch/iyali26_gem), a genome-scale metabolic model of Yarrowia lipolytica: 105 reactions and 16 genes.

- H2O + mannosylinositol phosphorylceramide A (C24) → ceramide-1-(C24) + mannose-1D-myo-inositol 1-phosphate in the endoplasmic reticulum. IPS phospholipase C, encoded by YALI1_D23128g.
- H+_p+1 + NADPH + ceramide-1-(C24) + oxygen → NADP(+)_C21H28N7O17P3 + ceramide-2-(C24) + H2O in the endoplasmic reticulum. ceramide-1 hydroxylase (24C), encoded by YALI1_E20626g.
- H+_p+1 + NADPH + oxygen + ceramide-2-(C24) → NADP(+)_C21H28N7O17P3 + H2O + ceramide-3-(C24) in the endoplasmic reticulum. ceramide-3 synthase (24C) (EC 1.-.-.-), encoded by YALI1_F17082g.
- H+_p+1 + NADPH + oxygen + ceramide-3-(C24) → NADP(+)_C21H28N7O17P3 + H2O + ceramide-4-(C24) in the endoplasmic reticulum. ceramide-4 synthase (24C) (EC 1.-.-.-), encoded by YALI1_F17082g.
- ceramide-2-(C24) + H2O → phytosphingosine + lignoceric acid in the endoplasmic reticulum. dihydroceramidase, encoded by YALI1_D25664g.
- tetracosanoyl-CoA + phytosphingosine → CoA + ceramide-2-(C24) in the endoplasmic reticulum. ceramide-2 synthase (24C), encoded by YALI1_F09542g.
- hexacosanoyl-CoA + phytosphingosine → CoA + ceramide-2-(C26) in the endoplasmic reticulum. ceramide-2 synthase (26C) (EC 2.3.1.24), encoded by YALI1_F09542g.
- H+_p+1 + NADPH + oxygen + ceramide-2-(C26) → NADP(+)_C21H28N7O17P3 + H2O + ceramide-3-(C26) in the endoplasmic reticulum. ceramide-3 synthase (26C) (EC 1.-.-.-), encoded by YALI1_F17082g.
- H+_p+1 + NADPH + oxygen + ceramide-3-(C26) → NADP(+)_C21H28N7O17P3 + H2O + ceramide-4-(C26) in the endoplasmic reticulum. ceramide-4 synthase (26C) (EC 1.-.-.-), encoded by YALI1_F17082g.
- ceramide-2-(C26) + H2O → phytosphingosine + cerotic acid in the endoplasmic reticulum. dihydroceramidase, encoded by YALI1_D25664g.
- phytosphingosine + lignoceric acid → ceramide-2-(C24) + H2O in the endoplasmic reticulum. phytoceramidase (EC 3.5.1.23), encoded by YALI1_D25664g.
- phytosphingosine + cerotic acid → ceramide-2-(C26) + H2O in the endoplasmic reticulum. phytoceramidase (EC 3.5.1.23), encoded by YALI1_D25664g.
- phytosphingosine + ATP → phytosphingosine 1-phosphate + ADP in the endoplasmic reticulum. sphingolipid long chain base kinase (phytosphingosine) (EC 2.7.1.91), encoded by YALI1_B14826g.
- phytosphingosine 1-phosphate → 2-hydroxyhexadecanal + O-phosphoethanolamine + H+_p+1 in the endoplasmic reticulum. Phytosphingosine phosphate lyase (EC 4.1.2.27), encoded by COBRAProtein583.
- 3-ketosphinganine + H+_p+1 + NADPH → NADP(+)_C21H28N7O17P3 + sphinganine in the endoplasmic reticulum. 3-dehydrosphinganine reductase (EC 1.1.1.102), encoded by COBRAProtein42.
- sphinganine + tetracosanoyl-CoA → CoA + ceramide-1-(C24) + H+_p+1 in the endoplasmic reticulum. ceramide-1 synthase (24C), encoded by YALI1_F09542g.
- H+_p+1 + NADPH + ceramide-1-(C24) + oxygen → NADP(+)_C21H28N7O17P3 + H2O + ceramide-2'-(C24) in the endoplasmic reticulum. ceramide-1 hydroxylase (24C) (EC 1.-.-.-), encoded by YALI1_F17082g.
- H+_p+1 + NADPH + oxygen + ceramide-1-(C26) → NADP(+)_C21H28N7O17P3 + H2O + ceramide-2-(C26) in the endoplasmic reticulum. ceramide-1 hydroxylase (26C), encoded by YALI1_E20626g.
- H+_p+1 + NADPH + oxygen + ceramide-1-(C26) → NADP(+)_C21H28N7O17P3 + H2O + ceramide-2'-(C26) in the endoplasmic reticulum. ceramide-1 hydroxylase (26C) (EC 1.-.-.-), encoded by YALI1_F17082g.
- sphinganine + lignoceric acid ⇌ ceramide-1-(C24) + H2O + H+_p+1 in the endoplasmic reticulum. dihydroceramidase, encoded by YALI1_D25664g.
- sphinganine + cerotic acid ⇌ ceramide-1-(C26) + H2O + H+_p+1 in the endoplasmic reticulum. dihydroceramidase, encoded by YALI1_D25664g.
- palmitoyl-CoA + L-serine + H+_p+1 → 3-ketosphinganine + CoA + CO2 in the endoplasmic reticulum. serine palmitotransferase (EC 2.3.1.50), encoded by YALI1_C04265g and YALI1_F20637g.
- H2O + sphinganine 1-phosphate + H+_p+1 → sphinganine + phosphate in the endoplasmic reticulum. sphingoid base-phosphate phosphatase (sphinganine 1-phosphatase) (EC 3.1.3.4, 3.1.3.-), encoded by YALI1_E25290g or YALI1_C15776g.
- sphinganine + hexacosanoyl-CoA → CoA + ceramide-1-(C26) + H+_p+1 in the endoplasmic reticulum. ceramide-1 synthase (26C) (EC 2.3.1.24), encoded by YALI1_F09542g.
- H+_p+1 + NADPH + oxygen + Dihydroceramide → NADP(+)_C21H28N7O17P3 + H2O + Phytoceramide in the endoplasmic reticulum. dihydroceramide, NADPH: oxygen oxidoreductase, encoded by YALI1_E20626g.
- NADPH + sphinganine + oxygen → NADP(+)_C21H28N7O17P3 + H2O + phytosphingosine in the endoplasmic reticulum. phytosphingosine synthesis (EC 2.7.1.17, 1.14.13.169), encoded by YALI1_E20626g.
- sphinganine + ATP → sphinganine 1-phosphate + ADP + H+_p+1 in the endoplasmic reticulum. sphingolipid long chain base kinase (sphinganine) (EC 2.7.1.91), encoded by YALI1_B14826g.
- sphinganine 1-phosphate → O-phosphoethanolamine + hexadecanal + H+_p+1 in the endoplasmic reticulum. sphinganine phosphate lyase (EC 4.1.2.27), encoded by COBRAProtein583.
- ceramide-1-(C24) + Acyl-coA → CoA + Dihydroceramide in the endoplasmic reticulum. acyl-CoA:sphingosine N-acyltransferase (EC 2.3.1.24, 2.3.1.297, 2.3.1.291, 2.3.1.298), encoded by YALI1_F09542g or YALI1_D05038g.
- H2O + phytosphingosine 1-phosphate → phytosphingosine + phosphate in the endoplasmic reticulum. sphingoid base-phosphate phosphatase (phytosphingosine 1-phosphate) (EC 3.1.3.4, 3.1.3.-), encoded by YALI1_E25290g.
- H2O + mannosylinositol phosphorylceramide A (C26) → ceramide-1-(C26) + mannose-1D-myo-inositol 1-phosphate in the endoplasmic reticulum. IPS phospholipase C, encoded by YALI1_D23128g.
- H2O + mannosylinositol phosphorylceramide B' (C24) → ceramide-2'-(C24) + mannose-1D-myo-inositol 1-phosphate in the endoplasmic reticulum. IPS phospholipase C, encoded by YALI1_D23128g.
- H2O + mannosylinositol phosphorylceramide B' (C26) → ceramide-2'-(C26) + mannose-1D-myo-inositol 1-phosphate in the endoplasmic reticulum. IPS phospholipase C, encoded by YALI1_D23128g.
- H2O + mannosylinositol phosphorylceramide B (C24) → ceramide-2-(C24) + mannose-1D-myo-inositol 1-phosphate in the endoplasmic reticulum. IPS phospholipase C, encoded by YALI1_D23128g.
- H2O + mannosylinositol phosphorylceramide B (C26) → ceramide-2-(C26) + mannose-1D-myo-inositol 1-phosphate in the endoplasmic reticulum. IPS phospholipase C, encoded by YALI1_D23128g.
- H2O + mannosylinositol phosphorylceramide C (C24) → ceramide-3-(C24) + mannose-1D-myo-inositol 1-phosphate in the endoplasmic reticulum. IPS phospholipase C, encoded by YALI1_D23128g.
- H2O + mannosylinositol phosphorylceramide C (C26) → ceramide-3-(C26) + mannose-1D-myo-inositol 1-phosphate in the endoplasmic reticulum. IPS phospholipase C, encoded by YALI1_D23128g.
- H2O + mannosylinositol phosphorylceramide D (C24) → ceramide-4-(C24) + mannose-1D-myo-inositol 1-phosphate in the endoplasmic reticulum. IPS phospholipase C, encoded by YALI1_D23128g.
- H2O + mannosylinositol phosphorylceramide D (C26) → ceramide-4-(C26) + mannose-1D-myo-inositol 1-phosphate in the endoplasmic reticulum. IPS phospholipase C, encoded by YALI1_D23128g.
- H2O + inositol phosphomannosylinositol phosphoceramide A (C24) → ceramide-1-(C24) + mannose-(1D-myo-inositol 1-phosphate)2 in the endoplasmic reticulum. IPS phospholipase C, encoded by YALI1_D23128g.
- H2O + inositol phosphomannosylinositol phosphoceramide A (C26) → ceramide-1-(C26) + mannose-(1D-myo-inositol 1-phosphate)2 in the endoplasmic reticulum. IPS phospholipase C, encoded by YALI1_D23128g.
- H2O + inositol phosphomannosylinositol phosphoceramide B' (C24) → ceramide-2'-(C24) + mannose-(1D-myo-inositol 1-phosphate)2 in the endoplasmic reticulum. IPS phospholipase C, encoded by YALI1_D23128g.
- H2O + inositol phosphomannosylinositol phosphoceramide B' (C26) → ceramide-2'-(C26) + mannose-(1D-myo-inositol 1-phosphate)2 in the endoplasmic reticulum. IPS phospholipase C, encoded by YALI1_D23128g.
- H2O + inositol phosphomannosylinositol phosphoceramide B (C24) → ceramide-2-(C24) + mannose-(1D-myo-inositol 1-phosphate)2 in the endoplasmic reticulum. IPS phospholipase C, encoded by YALI1_D23128g.
- H2O + inositol phosphomannosylinositol phosphoceramide B (C26) → ceramide-2-(C26) + mannose-(1D-myo-inositol 1-phosphate)2 in the endoplasmic reticulum. IPS phospholipase C, encoded by YALI1_D23128g.
- H2O + inositol phosphomannosylinositol phosphoceramide C (C24) → ceramide-3-(C24) + mannose-(1D-myo-inositol 1-phosphate)2 in the endoplasmic reticulum. IPS phospholipase C, encoded by YALI1_D23128g.
- H2O + inositol phosphomannosylinositol phosphoceramide C (C26) → ceramide-3-(C26) + mannose-(1D-myo-inositol 1-phosphate)2 in the endoplasmic reticulum. IPS phospholipase C, encoded by YALI1_D23128g.
- H2O + inositol phosphomannosylinositol phosphoceramide D (C24) → ceramide-4-(C24) + mannose-(1D-myo-inositol 1-phosphate)2 in the endoplasmic reticulum. IPS phospholipase C, encoded by YALI1_D23128g.
- H2O + inositol phosphomannosylinositol phosphoceramide D (C26) → ceramide-4-(C26) + mannose-(1D-myo-inositol 1-phosphate)2 in the endoplasmic reticulum. IPS phospholipase C, encoded by YALI1_D23128g.
- H2O + inositol-P-ceramide A (C24) → 1D-myo-inositol 3-phosphate + ceramide-1-(C24) in the mitochondria. IPS phospholipase C, encoded by YALI1_D23128g.
- H2O + inositol-P-ceramide A (C26) → 1D-myo-inositol 3-phosphate + ceramide-1-(C26) in the mitochondria. IPS phospholipase C, encoded by YALI1_D23128g.
- H2O + inositol-P-ceramide B' (C24) → 1D-myo-inositol 3-phosphate + ceramide-2'-(C24) in the mitochondria. IPS phospholipase C, encoded by YALI1_D23128g.
- H2O + inositol-P-ceramide B' (C26) → 1D-myo-inositol 3-phosphate + ceramide-2'-(C26) in the mitochondria. IPS phospholipase C, encoded by YALI1_D23128g.
- H2O + inositol-P-ceramide B (C24) → 1D-myo-inositol 3-phosphate + ceramide-2-(C24) in the mitochondria. IPS phospholipase C, encoded by YALI1_D23128g.
- H2O + inositol-P-ceramide B (C26) → 1D-myo-inositol 3-phosphate + ceramide-2-(C26) in the mitochondria. IPS phospholipase C, encoded by YALI1_D23128g.
- H2O + inositol-P-ceramide C (C24) → 1D-myo-inositol 3-phosphate + ceramide-3-(C24) in the mitochondria. IPS phospholipase C, encoded by YALI1_D23128g.
- H2O + inositol-P-ceramide C (C26) → 1D-myo-inositol 3-phosphate + ceramide-3-(C26) in the mitochondria. IPS phospholipase C, encoded by YALI1_D23128g.
- H2O + inositol-P-ceramide D (C24) → 1D-myo-inositol 3-phosphate + ceramide-4-(C24) in the mitochondria. IPS phospholipase C, encoded by YALI1_D23128g.
- H2O + inositol-P-ceramide D (C26) → 1D-myo-inositol 3-phosphate + ceramide-4-(C26) in the mitochondria. IPS phospholipase C, encoded by YALI1_D23128g.
- H2O + mannosylinositol phosphorylceramide A (C24) → ceramide-1-(C24) + mannose-1D-myo-inositol 1-phosphate in the mitochondria. IPS phospholipase C, encoded by YALI1_D23128g.
- H2O + mannosylinositol phosphorylceramide A (C26) → ceramide-1-(C26) + mannose-1D-myo-inositol 1-phosphate in the mitochondria. IPS phospholipase C, encoded by YALI1_D23128g.
- H2O + mannosylinositol phosphorylceramide B' (C24) → ceramide-2'-(C24) + mannose-1D-myo-inositol 1-phosphate in the mitochondria. IPS phospholipase C, encoded by YALI1_D23128g.
- H2O + mannosylinositol phosphorylceramide B' (C26) → ceramide-2'-(C26) + mannose-1D-myo-inositol 1-phosphate in the mitochondria. IPS phospholipase C, encoded by YALI1_D23128g.
- H2O + mannosylinositol phosphorylceramide B (C24) → ceramide-2-(C24) + mannose-1D-myo-inositol 1-phosphate in the mitochondria. IPS phospholipase C, encoded by YALI1_D23128g.
- H2O + mannosylinositol phosphorylceramide B (C26) → ceramide-2-(C26) + mannose-1D-myo-inositol 1-phosphate in the mitochondria. IPS phospholipase C, encoded by YALI1_D23128g.
- H2O + mannosylinositol phosphorylceramide C (C24) → ceramide-3-(C24) + mannose-1D-myo-inositol 1-phosphate in the mitochondria. IPS phospholipase C, encoded by YALI1_D23128g.
- H2O + mannosylinositol phosphorylceramide C (C26) → ceramide-3-(C26) + mannose-1D-myo-inositol 1-phosphate in the mitochondria. IPS phospholipase C, encoded by YALI1_D23128g.
- H2O + mannosylinositol phosphorylceramide D (C24) → ceramide-4-(C24) + mannose-1D-myo-inositol 1-phosphate in the mitochondria. IPS phospholipase C, encoded by YALI1_D23128g.
- H2O + mannosylinositol phosphorylceramide D (C26) → ceramide-4-(C26) + mannose-1D-myo-inositol 1-phosphate in the mitochondria. IPS phospholipase C, encoded by YALI1_D23128g.
- H2O + inositol phosphomannosylinositol phosphoceramide A (C24) → ceramide-1-(C24) + mannose-(1D-myo-inositol 1-phosphate)2 in the mitochondria. IPS phospholipase C, encoded by YALI1_D23128g.
- H2O + inositol phosphomannosylinositol phosphoceramide A (C26) → ceramide-1-(C26) + mannose-(1D-myo-inositol 1-phosphate)2 in the mitochondria. IPS phospholipase C, encoded by YALI1_D23128g.
- H2O + inositol phosphomannosylinositol phosphoceramide B' (C24) → ceramide-2'-(C24) + mannose-(1D-myo-inositol 1-phosphate)2 in the mitochondria. IPS phospholipase C, encoded by YALI1_D23128g.
- H2O + inositol phosphomannosylinositol phosphoceramide B' (C26) → ceramide-2'-(C26) + mannose-(1D-myo-inositol 1-phosphate)2 in the mitochondria. IPS phospholipase C, encoded by YALI1_D23128g.
- H2O + inositol phosphomannosylinositol phosphoceramide B (C24) → ceramide-2-(C24) + mannose-(1D-myo-inositol 1-phosphate)2 in the mitochondria. IPS phospholipase C, encoded by YALI1_D23128g.
- H2O + inositol phosphomannosylinositol phosphoceramide B (C26) → ceramide-2-(C26) + mannose-(1D-myo-inositol 1-phosphate)2 in the mitochondria. IPS phospholipase C, encoded by YALI1_D23128g.
- H2O + inositol phosphomannosylinositol phosphoceramide C (C24) → ceramide-3-(C24) + mannose-(1D-myo-inositol 1-phosphate)2 in the mitochondria. IPS phospholipase C, encoded by YALI1_D23128g.
- H2O + inositol phosphomannosylinositol phosphoceramide C (C26) → ceramide-3-(C26) + mannose-(1D-myo-inositol 1-phosphate)2 in the mitochondria. IPS phospholipase C, encoded by YALI1_D23128g.
- H2O + inositol phosphomannosylinositol phosphoceramide D (C24) → ceramide-4-(C24) + mannose-(1D-myo-inositol 1-phosphate)2 in the mitochondria. IPS phospholipase C, encoded by YALI1_D23128g.
- H2O + inositol phosphomannosylinositol phosphoceramide D (C26) → ceramide-4-(C26) + mannose-(1D-myo-inositol 1-phosphate)2 in the mitochondria. IPS phospholipase C, encoded by YALI1_D23128g.
- H2O + inositol-P-ceramide A (C24) → ceramide-1-(C24) + 1D-myo-inositol 1-phosphate + 2 H+_p+1 in the endoplasmic reticulum. IPS phospholipase C, encoded by YALI1_D23128g.
- H2O + inositol-P-ceramide A (C26) → ceramide-1-(C26) + 1D-myo-inositol 1-phosphate + 2 H+_p+1 in the endoplasmic reticulum. IPS phospholipase C, encoded by YALI1_D23128g.
- H2O + inositol-P-ceramide B' (C24) → ceramide-2'-(C24) + 1D-myo-inositol 1-phosphate + 2 H+_p+1 in the endoplasmic reticulum. IPS phospholipase C, encoded by YALI1_D23128g.
- H2O + inositol-P-ceramide B' (C26) → ceramide-2'-(C26) + 1D-myo-inositol 1-phosphate + 2 H+_p+1 in the endoplasmic reticulum. IPS phospholipase C, encoded by YALI1_D23128g.
- H2O + inositol-P-ceramide B (C24) → ceramide-2-(C24) + 1D-myo-inositol 1-phosphate + 2 H+_p+1 in the endoplasmic reticulum. IPS phospholipase C, encoded by YALI1_D23128g.
- H2O + inositol-P-ceramide B (C26) → ceramide-2-(C26) + 1D-myo-inositol 1-phosphate + 2 H+_p+1 in the endoplasmic reticulum. IPS phospholipase C, encoded by YALI1_D23128g.
- H2O + inositol-P-ceramide C (C24) → ceramide-3-(C24) + 1D-myo-inositol 1-phosphate + 2 H+_p+1 in the endoplasmic reticulum. IPS phospholipase C, encoded by YALI1_D23128g.
- H2O + inositol-P-ceramide C (C26) → ceramide-3-(C26) + 1D-myo-inositol 1-phosphate + 2 H+_p+1 in the endoplasmic reticulum. IPS phospholipase C, encoded by YALI1_D23128g.
- H2O + inositol-P-ceramide D (C24) → ceramide-4-(C24) + 1D-myo-inositol 1-phosphate + 2 H+_p+1 in the endoplasmic reticulum. IPS phospholipase C, encoded by YALI1_D23128g.
- H2O + inositol-P-ceramide D (C26) → ceramide-4-(C26) + 1D-myo-inositol 1-phosphate + 2 H+_p+1 in the endoplasmic reticulum. IPS phospholipase C, encoded by YALI1_D23128g.
- hexacosanoyl-CoA + Sphinganine → H+_p+1 + CoA + Ceramide-1 (Sphinganine:n-C26:0) in the cytoplasm. Ceramide-1 synthase (26C), encoded by YALI1_F09542g or YALI1_D05038g.
- 0.01 1-phosphatidyl-1D-myo-inositol + Ceramide-1 (Sphinganine:n-C26:0) → 0.01 1,2-Diacyl-sn-glycerol + 0.01 Inositol phosphorylceramide, ceramide-1 (26C), yeast-specific in the cytoplasm. Inositol phosphorylceramide synthase (ceramide-1, 26C), yeast-specific (EC 1.14.19.17), encoded by YALI1_D08000g.
- GDP-alpha-D-mannose + 0.01 Inositol phosphorylceramide, ceramide-1 (26C), yeast-specific → H+_p+1 + GDP + 0.01 mannosylinositol phosphorylceramide A (C26) in the cytoplasm. mannose-inositol phosphorylceramide synthase (ceramide-1, 26C), yeast-specific, encoded by YALI1_F10633g and YALI1_F21567g.
- tetracosanoyl-CoA + Sphinganine → H+_p+1 + CoA + Ceramide-1 (Sphinganine:n-C24:0) in the cytoplasm. Ceramide-1 synthase (24C), encoded by YALI1_F09542g or YALI1_D05038g.
- 0.01 1-phosphatidyl-1D-myo-inositol + Ceramide-1 (Sphinganine:n-C24:0) → 0.01 1,2-Diacyl-sn-glycerol + 0.01 Inositol phosphorylceramide, ceramide-1 (24C), yeast-specific in the cytoplasm. Inositol phosphorylceramide synthase (ceramide-1, 24C), yeast-specific (EC 1.14.19.17), encoded by YALI1_D08000g.
- GDP-alpha-D-mannose + 0.01 Inositol phosphorylceramide, ceramide-1 (24C), yeast-specific → H+_p+1 + GDP + 0.01 mannosylinositol phosphorylceramide A (C24) in the cytoplasm. mannose-inositiol phophorylceramide synthase (ceramide-1, 24C), yeast-specific, encoded by YALI1_F10633g and YALI1_F21567g.
- tetracosanoyl-CoA + Phytosphingosine → H+_p+1 + CoA + Ceramide-2 (Phytosphingosine:n-C24:0) in the cytoplasm. Ceramide-2 synthase (24C), encoded by YALI1_F09542g or YALI1_D05038g.
- 0.01 1-phosphatidyl-1D-myo-inositol + Ceramide-2 (Phytosphingosine:n-C24:0) → 0.01 1,2-Diacyl-sn-glycerol + 0.01 Inositol phosphorylceramide, ceramide-2 (24C), yeast-specific in the cytoplasm. Inositol phosphorylceramide synthase (ceramide-2, 24C), yeast-specific (EC 1.14.19.17), encoded by YALI1_D08000g.
- GDP-alpha-D-mannose + 0.01 Inositol phosphorylceramide, ceramide-2 (24C), yeast-specific → H+_p+1 + GDP + 0.01 mannosylinositol phosphorylceramide B (C24) in the cytoplasm. mannose-inositol phosphorylceramide synthase (ceramide-2, 24C), yeast-specific, encoded by YALI1_F10633g and YALI1_F21567g.
- hexacosanoyl-CoA + Phytosphingosine → H+_p+1 + CoA + Ceramide-2 (Phytosphingosine:n-C26:0) in the cytoplasm. Ceramide-2 synthase (26C), encoded by YALI1_F09542g or YALI1_D05038g.
- 0.01 1-phosphatidyl-1D-myo-inositol + Ceramide-2 (Phytosphingosine:n-C26:0) → 0.01 1,2-Diacyl-sn-glycerol + 0.01 Inositol phosphorylceramide, ceramide-2 (26C), yeast-specific in the cytoplasm. Inositol phosphoryceramide synthase (ceramide-2, 26C), yeast-specific (EC 1.14.19.17), encoded by YALI1_D08000g.
- GDP-alpha-D-mannose + 0.01 Inositol phosphorylceramide, ceramide-2 (26C), yeast-specific → H+_p+1 + GDP + 0.01 mannosylinositol phosphorylceramide B (C26) in the cytoplasm. mannose-inositol phosphorylceramide synthase (ceramide-2, 26C), yeast-specific, encoded by YALI1_F10633g and YALI1_F21567g.
- 0.01 1-phosphatidyl-1D-myo-inositol + Ceramide-3 (Phytosphingosine:n-C24:0OH) → 0.01 1,2-Diacyl-sn-glycerol + 0.01 Inositol phosphorylceramide, ceramide-3 (24C), yeast-specific in the cytoplasm. Inositol phosphorylceramide synthase (ceramide-3, 24C), yeast-specific (EC 1.14.19.17), encoded by YALI1_D08000g.
- GDP-alpha-D-mannose + 0.01 Inositol phosphorylceramide, ceramide-3 (24C), yeast-specific → H+_p+1 + GDP + 0.01 mannosylinositol phosphorylceramide C (C24) in the cytoplasm. mannose-inositol phosphorylceramide synthase (ceramide-3, 24C), yeast-specific, encoded by YALI1_F10633g and YALI1_F21567g.
- 0.01 1-phosphatidyl-1D-myo-inositol + Ceramide-3 (Phytosphingosine:n-C26:0OH) → 0.01 1,2-Diacyl-sn-glycerol + 0.01 Inositol phosphorylceramide, ceramide-3 (26C), yeast-specific in the cytoplasm. Inositol phosphorylceramide synthase (ceramide-3, 26C), yeast-specific (EC 1.14.19.17), encoded by YALI1_D08000g.
- GDP-alpha-D-mannose + 0.01 Inositol phosphorylceramide, ceramide-3 (26C), yeast-specific → H+_p+1 + GDP + 0.01 mannosylinositol phosphorylceramide C (C26) in the cytoplasm. mannose-inositol phosphorylceramide synthase (ceramide-3, 26C), yeast-specific, encoded by YALI1_F10633g and YALI1_F21567g.

Subsystem: Sphingolipid metabolism